MetaCyc:alpha-linolenate metabolites biosynthesis in an organism or community that the file does not name
Subsystem of Model Exported from COBRA Toolbox (emilpaulitz/PCM), a genome-scale metabolic model of an organism or community that the file does not name. It holds 3 reactions and 3 genes.

1. 13-lipoperoxidase, EC 1.13.11.12
   O2, oxygen [chloroplast] + [FA0101] FA 18:3(9Z,12Z,15Z) [chloroplastMembrane] + 0.381259 prot_G00245 [chloroplast] => [FA0200] FA 18:3;O2 [(9Z,11E,15Z)-(13S)-Hydroperoxyoctadeca-9,11,15-trienoate] [chloroplastMembrane]
   Genes: ATTul_0_1G60400
   Rhea 34495, 34496; KEGG R07869; MetaNetX MNXR111452

2. 13-lipoperoxidase, EC 1.13.11.12
   O2, oxygen [chloroplast] + [FA0101] FA 18:3(9Z,12Z,15Z) [chloroplastMembrane] + 0.382214 prot_G00156 [chloroplast] => [FA0200] FA 18:3;O2 [(9Z,11E,15Z)-(13S)-Hydroperoxyoctadeca-9,11,15-trienoate] [chloroplastMembrane]
   Genes: ATTul_0_1G65140
   Rhea 34495, 34496; KEGG R07869; MetaNetX MNXR111452

3. 13-lipoperoxidase, EC 1.13.11.12
   O2, oxygen [chloroplast] + [FA0101] FA 18:3(9Z,12Z,15Z) [chloroplastMembrane] + 0.372339 prot_G00817 [chloroplast] => [FA0200] FA 18:3;O2 [(9Z,11E,15Z)-(13S)-Hydroperoxyoctadeca-9,11,15-trienoate] [chloroplastMembrane]
   Genes: ATTul_0_3G40940
   Rhea 34495, 34496; KEGG R07869; MetaNetX MNXR111452

Genes: ATTul_0_1G60400, ATTul_0_1G65140, ATTul_0_3G40940